Ubiquinone and other terpenoid-quinone biosynthesis - Escherichia coli W
KEGG pathway elw00130
Organism: Escherichia coli W (Prokaryotes > Bacteria > Enterobacteria > Escherichia)
Genes are placed on KEGG's reference pathway by orthology. The organism may not use every step.
Class: Metabolism > Metabolism of cofactors and vitamins

Ubiquinone (UQ), also called coenzyme Q, and plastoquinone (PQ) are electron carriers in oxidative phosphorylation and photosynthesis, respectively. The quinoid nucleus of ubiquinone is derived from the shikimate pathway; 4-hydroxybenzoate is directly formed from chorismate in bacteria, while it can be formed from either chorismate or tyrosine in yeast. The following biosynthesis of terpenoid moiety involves reactions of prenylation, decarboxylation, and three hydroxylations alternating with three methylations. The order of these reactions are somewhat different between bacteria and yeast. Phylloquinone (vitamin K1), menaquinone (vitamin K2), and tocopherol (vitamin E) are fat-soluble vitamins. Phylloquinone is a compound present in all photosynthetic plants serving as a cofactor for photosystem I-mediated electron transport. Menaquinone is an obligatory component of the electron-transfer pathway in bacteria.

Menaquinone biosynthesis, chorismate (+ polyprenyl-PP) => menaquinol (module M00116, complete in this genome):
Step 1: Chorismate <=> Isochorismate (R01717, EC 5.4.4.2). Catalysed by isochorismate synthase: entC (ECW_m0648); menaquinone-specific isochorismate synthase: menF (ECW_m2457).
Step 2: Isochorismate => 2-Succinyl-5-enolpyruvyl-6-hydroxy-3-cyclohexene-1-carboxylate. Isochorismate + 2-Oxoglutarate <=> 2-Succinyl-5-enolpyruvyl-6-hydroxy-3-cyclohexene-1-carboxylate + CO2 (R08165, EC 2.2.1.9). Catalysed by 2-succinyl-5-enolpyruvyl-6-hydroxy-3-cyclohexene-1-carboxylate synthase: menD (ECW_m2456).
Step 3: 2-Succinyl-5-enolpyruvyl-6-hydroxy-3-cyclohexene-1-carboxylate => (1R,6R)-6-Hydroxy-2-succinylcyclohexa-2,4-diene-1-carboxylate. 2-Succinyl-5-enolpyruvyl-6-hydroxy-3-cyclohexene-1-carboxylate <=> (1R,6R)-6-Hydroxy-2-succinylcyclohexa-2,4-diene-1-carboxylate + Pyruvate (R08166, EC 4.2.99.20). Catalysed by 2-succinyl-6-hydroxy-2,4-cyclohexadiene-1-carboxylate synthase: yfbB (ECW_m2455).
Step 4: (1R,6R)-6-Hydroxy-2-succinylcyclohexa-2,4-diene-1-carboxylate => 2-Succinylbenzoate. 2-Succinylbenzoate + H2O <=> (1R,6R)-6-Hydroxy-2-succinylcyclohexa-2,4-diene-1-carboxylate (R04031, EC 4.2.1.113). Catalysed by o-succinylbenzoate synthase: menC (ECW_m2453).
Step 5: 2-Succinylbenzoate => 2-Succinylbenzoyl-CoA. ATP + 2-Succinylbenzoate + CoA <=> AMP + Diphosphate + 2-Succinylbenzoyl-CoA (R04030, EC 6.2.1.26). Catalysed by o-succinylbenzoate---CoA ligase: menE (ECW_m2452).
Step 6: 2-Succinylbenzoyl-CoA <=> 1,4-Dihydroxy-2-naphthoyl-CoA. 2-Succinylbenzoyl-CoA <=> 1,4-Dihydroxy-2-naphthoyl-CoA + H2O (R07263, EC 4.1.3.36). Catalysed by naphthoate synthase: menB (ECW_m2454).
Step 7: 1,4-Dihydroxy-2-naphthoyl-CoA => 1,4-Dihydroxy-2-naphthoate. 1,4-Dihydroxy-2-naphthoyl-CoA + H2O <=> 1,4-Dihydroxy-2-naphthoate + CoA (R07262, EC 3.1.2.28). Catalysed by 1,4-dihydroxy-2-naphthoyl-CoA hydrolase: ydiI (ECW_m1854).
Step 8: 1,4-Dihydroxy-2-naphthoate + all-trans-Polyprenyl diphosphate => Demethylmenaquinol. all-trans-Polyprenyl diphosphate + 1,4-Dihydroxy-2-naphthoate <=> Demethylmenaquinol + Diphosphate + CO2 (R10757, EC 2.5.1.74). Catalysed by 1,4-dihydroxy-2-naphthoate polyprenyltransferase: menA (ECW_m4282).
Step 9: Demethylmenaquinol => Menaquinol. Demethylmenaquinol + S-Adenosyl-L-methionine <=> Menaquinol + S-Adenosyl-L-homocysteine (R09736, EC 2.1.1.163). Catalysed by demethylmenaquinone methyltransferase / 2-methoxy-6-polyprenyl-1,4-benzoquinol methylase: ubiE (ECW_m4135).

Ubiquinone biosynthesis, prokaryotes, chorismate (+ polyprenyl-PP) => ubiquinol (module M00117, complete in this genome):
Step 1: Chorismate <=> 4-Hydroxybenzoate. 4-Hydroxybenzoate + Pyruvate <=> Chorismate (R01302, EC 4.1.3.40). Catalysed by chorismate lyase: ubiC (ECW_m4405).
Step 2: 4-Hydroxybenzoate + all-trans-Polyprenyl diphosphate => 4-Hydroxy-3-polyprenylbenzoate. all-trans-Polyprenyl diphosphate + 4-Hydroxybenzoate <=> 4-Hydroxy-3-polyprenylbenzoate + Diphosphate (R05000, EC 2.5.1.39). Catalysed by 4-hydroxybenzoate polyprenyltransferase: ubiA (ECW_m4406).
Step 3: 4-Hydroxy-3-polyprenylbenzoate => 2-Polyprenylphenol. 2-Polyprenylphenol + CO2 <=> 4-Hydroxy-3-polyprenylbenzoate (R04985, EC 4.1.1.98). Catalysed by 4-hydroxy-3-polyprenylbenzoate decarboxylase: ubiD (ECW_m4143); flavin prenyltransferase: ubiX (ECW_m2500), ECW_m2945.
Step 4: 2-Polyprenylphenol => 2-Polyprenyl-6-hydroxyphenol. 2-Polyprenylphenol + NADPH + H+ + Oxygen <=> 2-Polyprenyl-6-hydroxyphenol + NADP+ + H2O (R08768, EC 1.14.13.240). Catalysed by 2-polyprenylphenol 6-hydroxylase: visC (ECW_m3159).
Step 5: 2-Polyprenyl-6-hydroxyphenol => 2-Polyprenyl-6-methoxyphenol. 2-Polyprenyl-6-hydroxyphenol + S-Adenosyl-L-methionine <=> 2-Polyprenyl-6-methoxyphenol + S-Adenosyl-L-homocysteine (R08769, EC 2.1.1.222). Catalysed by 2-polyprenyl-6-hydroxyphenyl methylase / 3-demethylubiquinone-9 3-methyltransferase: ubiG (ECW_m2427).
Step 6: 2-Polyprenyl-6-methoxyphenol => 2-Methoxy-6-all-trans-polyprenyl-1,4-benzoquinol. 2-Polyprenyl-6-methoxyphenol + Oxygen <=> 2-Methoxy-6-all-trans-polyprenyl-1,4-benzoquinol + H2O (R12658, EC 1.14.13.-). Catalysed by 2-octaprenyl-6-methoxyphenol hydroxylase: ubiH (ECW_m3160).
Step 7: 2-Methoxy-6-all-trans-polyprenyl-1,4-benzoquinol => 5-Methoxy-2-methyl-3-(all-trans-polyprenyl)benzene-1,4-diol. S-Adenosyl-L-methionine + 2-Methoxy-6-all-trans-polyprenyl-1,4-benzoquinol <=> S-Adenosyl-L-homocysteine + 5-Methoxy-2-methyl-3-(all-trans-polyprenyl)benzene-1,4-diol (R09737, EC 2.1.1.201). Catalysed by demethylmenaquinone methyltransferase / 2-methoxy-6-polyprenyl-1,4-benzoquinol methylase: ubiE.
Step 8: 5-Methoxy-2-methyl-3-(all-trans-polyprenyl)benzene-1,4-diol => 3-Demethylubiquinol. 5-Methoxy-2-methyl-3-(all-trans-polyprenyl)benzene-1,4-diol + Reduced acceptor + Oxygen <=> 3-Demethylubiquinol + Acceptor + H2O (R12067, EC 1.14.99.60). Catalysed by 3-demethoxyubiquinol 3-hydroxylase: ubiF (ECW_m0717).
Step 9: 3-Demethylubiquinol => Ubiquinol. S-Adenosyl-L-methionine + 3-Demethylubiquinol <=> S-Adenosyl-L-homocysteine + Ubiquinol (R12657, EC 2.1.1.64). Catalysed by 2-polyprenyl-6-hydroxyphenyl methylase / 3-demethylubiquinone-9 3-methyltransferase: ubiG.

Further reactions:
Phylloquinone => Phylloquinol. Phylloquinone + NADH + H+ <=> Phylloquinol + NAD+ (R03816, EC 1.6.5.2). Catalysed by NAD(P)H dehydrogenase (quinone): wrbA (ECW_m1114); NAD(P)H dehydrogenase (quinone): qorB (ECW_m4575).
Links 2-Polyprenyl-3-methyl-6-methoxy-1,4-benzoquinone and 2-Polyprenyl-3-methyl-5-hydroxy-6-methoxy-1,4-benzoquinone. 2-Polyprenyl-3-methyl-6-methoxy-1,4-benzoquinone + Reduced acceptor + Oxygen <=> 2-Polyprenyl-3-methyl-5-hydroxy-6-methoxy-1,4-benzoquinone + Acceptor + H2O (R08775, EC 1.14.13.-). Catalysed by 3-demethoxyubiquinol 3-hydroxylase: ubiF.
Menaquinone => Menaquinol. Menaquinone + H+ + NADH <=> Menaquinol + NAD+ (R02964, EC 1.6.5.2). Catalysed by NAD(P)H dehydrogenase (quinone): wrbA; NAD(P)H dehydrogenase (quinone): qorB.
2-Polyprenyl-6-methoxyphenol + Oxygen <=> 2-Polyprenyl-6-methoxy-1,4-benzoquinone + H2O (R08773, EC 1.14.13.-). Catalysed by 2-octaprenyl-6-methoxyphenol hydroxylase: ubiH.
2-Polyprenyl-6-methoxy-1,4-benzoquinone + S-Adenosyl-L-methionine <=> 2-Polyprenyl-3-methyl-6-methoxy-1,4-benzoquinone + S-Adenosyl-L-homocysteine (R08774). Catalysed by demethylmenaquinone methyltransferase / 2-methoxy-6-polyprenyl-1,4-benzoquinol methylase: ubiE.

Modules complete in this genome:
Menaquinone biosynthesis, chorismate (+ polyprenyl-PP) => menaquinol (M00116)
Ubiquinone biosynthesis, prokaryotes, chorismate (+ polyprenyl-PP) => ubiquinol (M00117)
Ubiquinone biosynthesis, O2-independent, prokaryotes, chorismate (+ polyprenyl-PP) => ubiquinol (M00989)
